AGORA2 Streptococcus mutans 8ID3: Flavonoid, isoflavonoid, and polyphenol metabolism
Organism: Streptococcus mutans 8ID3
15 reactions and 15 genes.

- S-Adenosyl-L-methionine + zymosterol <-> S-Adenosyl-L-homocysteine + Fecosterol + H+ in the cytosol. S-Adenosyl-L-methionine:zymosterol C-methyltransferase, encoded by WP_002263880.1 or SMU10_RS02630.
- S-Adenosyl-L-methionine + Cycloartenol <-> 24-Methylenecycloartanol + S-Adenosyl-L-homocysteine + H+ in the cytosol. S-Adenosyl-L-methionine: Cycloartenol Methyltransferase, encoded by SMU10_RS02630 or WP_002263880.1.
- Caffeoyl-CoA + Pelargonidin 3,5-di-beta-D-glucoside <-> CoA + H+ + Pelargonidin 3-glucoside 5-caffeoylglucoside in the cytosol. hydroxycinnamoyl-CoA:anthocyanidin 3,5-diglucoside 5-O-glucoside-6-O-hydroxycinnamoyltransferase, encoded by SMU10_RS01885.
- Caffeoyl-CoA + Delphinidin 3,5-diglucoside <-> CoA + Delphinidin 3-glucoside 5-caffoyl-glucoside + H+ in the cytosol. hydroxycinnamoyl-CoA:anthocyanidin 3,5-diglucoside 5-O-glucoside-6-O-hydroxycinnamoyltransferase, encoded by SMU10_RS01885.
- 4-coumaroyl-CoA(4-) + Pelargonidin 3,5-di-beta-D-glucoside <-> Pelargonidin 3-O-beta-D-glucoside 5-O-(6-coumaroyl-beta-D-glucoside) + CoA in the cytosol. hydroxycinnamoyl-CoA:anthocyanidin 3,5-diglucoside 5-O-glucoside-6-O-hydroxycinnamoyltransferase, encoded by SMU10_RS01885.
- 4-coumaroyl-CoA(4-) + Delphinidin 3,5-diglucoside <-> Delphinidin 3-O-beta-D-glucoside 5-O-(6-coumaroyl-beta-D-glucoside) + CoA in the cytosol. hydroxycinnamoyl-CoA:anthocyanidin 3,5-diglucoside 5-O-glucoside-6-O-hydroxycinnamoyltransferase, encoded by SMU10_RS01885.
- Caffeoyl-CoA + Cyanin <-> Cyanidin 3-glucoside 5-caffeoylglucoside + CoA + H+ in the cytosol. hydroxycinnamoyl-CoA:anthocyanidin 3,5-diglucoside 5-O-glucoside-6-O-hydroxycinnamoyltransferase, encoded by SMU10_RS01885.
- 4-coumaroyl-CoA(4-) + Cyanin <-> Cyanidin 3-O-beta-D-glucoside 5-O-(6-coumaroyl-beta-D-glucoside) + CoA in the cytosol. hydroxycinnamoyl-CoA:anthocyanidin 3,5-diglucoside 5-O-glucoside-6-O-hydroxycinnamoyltransferase, encoded by SMU10_RS01885.
- NAD+ + (R)-Mandelate <-> Benzoylformate + H+ + NADH in the cytosol. (R)-mandelate:NAD+ 2-oxidoreductase, encoded by I6L88_RS04405 or SMU10_RS07545.
- H2O + NAD+ + (R)-(+)-Citronellal <-> Citronellate + 2 H+ + NADH in the cytosol. (R)-(+)-Citronellal:NAD+ Oxidoreductase, encoded by SMU10_RS07545 or I6L88_RS04405.
- H2O + NAD+ + (S)-3,7-Dimethyloct-6-enal <-> Citronellate + 2 H+ + NADH in the cytosol. (S)-(-)-Citronellal:NAD+ Oxidoreductase, encoded by SMU10_RS07545 or I6L88_RS04405.
- NADP+ + Thiomorpholine 3-carboxylate <-> 3,4-Dehydrothiomorpholine-3-carboxylate + H+ + NADPH in the cytosol. thiomorpholine-3-carboxylate:NADP+ 5,6-oxidoreductase, encoded by I6L88_RS09460 or I6L88_RS03975 or WP_002262026.1 or WP_002262250.1.
- NAD+ + Thiomorpholine 3-carboxylate <-> 3,4-Dehydrothiomorpholine-3-carboxylate + H+ + NADH in the cytosol. thiomorpholine-3-carboxylate:NAD+ 5,6-oxidoreductase, encoded by WP_002262026.1 or WP_002262250.1 or I6L88_RS03975 or I6L88_RS09460.
- Violaxanthin <-> Neoxanthin in the cytosol. violaxanthin-neoxanthin isomerase (epoxide-opening), encoded by WP_002262238.1 or I6L88_RS03910 or I6L88_RS05645 or WP_002263410.1 or WP_002262237.1 or SMU10_RS00250.
- 9-cis-Neoxanthin <-> 9-cis-Violaxanthin in the cytosol. violaxanthin-neoxanthin isomerase (epoxide-opening), encoded by WP_002262237.1 or SMU10_RS00250 or WP_002263410.1 or I6L88_RS05645 or I6L88_RS03910 or WP_002262238.1.